AGORA2 Lactobacillus curvatus JCM 1096 DSM 20019: CoA synthesis
Organism: Lactobacillus curvatus JCM 1096 DSM 20019
8 reactions and 6 genes.
Reactions are grouped by the subsystem they have in other AGORA2 strains.

1. acyl-carrier protein synthase (ACPS1), EC 2.7.8.7
   apoprotein + CoA → acyl carrier protein + H+ + adenosine 3,5-bismonophosphate(4-)  (cytoplasm)
   Genes: FC08_RS03930

2. 2 dehydropantoate 2 reductase (DPRr), EC 1.1.1.169
   2-Dehydropantoate + H+ + NADPH ⇌ NADP+ + (R)-Pantoate  (cytoplasm)
   Genes: FC08_RS07190

3. Pantothenate Kinase (PNTK), EC 2.7.1.33
   ATP + (R)-Pantothenate → D-4-Phosphopantothenate + ADP + H+  (cytoplasm)
   Genes: FC08_RS07220

4. Phosphopantothenate-Cysteine Ligase (PPNCL3), EC 6.3.2.-, 6.3.2.5
   D-4-Phosphopantothenate + ATP + L-cysteine → N-((R)-4-Phosphopantothenoyl)-L-cysteine + AMP + H+ + Diphosphate  (cytoplasm)
   Genes: FC08_RS00420

5. Phosphopantothenoylcysteine Decarboxylase (PPCDC), EC 4.1.1.36
   N-((R)-4-Phosphopantothenoyl)-L-cysteine + H+ → CO2 + Pantetheine 4-phosphate  (cytoplasm)
   Genes: FC08_RS00420 and FC08_RS00420

6. Phosphopantetheine Adenylyltransferase (Ec 2.7.7.3) (PTPAT)
   ATP + H+ + Pantetheine 4-phosphate → Dephospho-CoA + Diphosphate  (cytoplasm)
   Genes: FC08_RS01745

7. Dephospho Coenzyme A Kinase (DPCOAK), EC 2.7.1.24
   ATP + Dephospho-CoA → ADP + CoA + H+  (cytoplasm)
   Genes: FC08_RS01610

8. (R)-4-Phosphopantothenate:L-Cysteine Ligase Ec:6.3.2.5 (r0671)
   D-4-Phosphopantothenate + CTP + L-cysteine → N-((R)-4-Phosphopantothenoyl)-L-cysteine + CMP + H+ + Diphosphate  (cytoplasm)
   Genes: FC08_RS00420